Pathway: Metabolic pathways - Homoserinimonas hongtaonis (part 3 of 6)
KEGG pathway salc01100
Organism: Homoserinimonas hongtaonis (Prokaryotes > Bacteria > Actinomycetota > Homoserinimonas)
The steps and any description are KEGG's general ones. This genome's genes are matched to them by orthology.

Methionine biosynthesis, aspartate => homoserine => methionine (module M00017, partly present):
Step 5: O-Succinyl-L-homoserine <=> L-Cystathionine. O-Succinyl-L-homoserine + L-Cysteine <=> L-Cystathionine + Succinate (R03260, EC 2.5.1.48). Catalysed by cystathionine gamma-synthase: C2138_10600.
Step 6: From the product of step 3: L-Homoserine <=> O-Phospho-L-homoserine. Reaction R01771 (C2138_03980), as in step 4 of module M00018.
Step 7: O-Phospho-L-homoserine <=> L-Cystathionine. Reaction R13363. No gene is listed for this step.
Step 8: L-Cystathionine <=> L-Homocysteine. L-Cystathionine + H2O <=> L-Homocysteine + Ammonia + Pyruvate (R01286, EC 4.4.1.13). Catalysed by cysteine-S-conjugate beta-lyase: C2138_07880.
Step 9: L-Homocysteine <=> L-Methionine. Reaction R00946 or R04405. No gene is listed for this step.

Heme biosynthesis, bacteria, glutamyl-tRNA => coproporphyrin III => heme (module M00926, partly present):
Step 1: L-Glutamyl-tRNA(Glu) <=> (S)-4-Amino-5-oxopentanoate. Reaction R04109 (C2138_06295), as in step 2 of module M00121.
Step 2: (S)-4-Amino-5-oxopentanoate <=> 5-Aminolevulinate. Reaction R02272 (C2138_05350, hemL), as in step 3 of module M00121.
Step 3: 5-Aminolevulinate <=> Porphobilinogen. Reaction R00036 (C2138_06260), as in step 4 of module M00121.
Step 4: Porphobilinogen <=> Hydroxymethylbilane. Reaction R00084 (C2138_06270), as in step 5 of module M00121.
Step 5: Hydroxymethylbilane <=> Uroporphyrinogen III. Reaction R03165 (C2138_00250, C2138_06265), as in step 6 of module M00121.
Step 6: Uroporphyrinogen III <=> Coproporphyrinogen III. Reaction R03197 (C2138_06290), as in step 7 of module M00121.
Step 7: Coproporphyrinogen III <=> Coproporphyrin III. Coproporphyrinogen III + 3 Oxygen <=> Coproporphyrin III + 3 Hydrogen peroxide (R04178, EC 1.3.3.15). Catalysed by protoporphyrinogen/coproporphyrinogen III oxidase: C2138_06285.
Step 8: Coproporphyrin III <=> Fe-coproporphyrin III. Fe-coproporphyrin III + 2 H+ <=> Coproporphyrin III + Fe2+ (R11329, EC 4.99.1.9). Catalysed by protoporphyrin/coproporphyrin ferrochelatase: C2138_06275.
Step 9: Fe-coproporphyrin III <=> Heme. Reaction R11522. No gene is listed for this step.

Leucine degradation, leucine => acetoacetate + acetyl-CoA (module M00036, partly present):
Step 1: L-Leucine <=> 4-Methyl-2-oxopentanoate. L-Leucine + 2-Oxoglutarate <=> 4-Methyl-2-oxopentanoate + L-Glutamate (R01090, EC 2.6.1.42). Catalysed by branched-chain amino acid aminotransferase: C2138_09215.
Step 2: 4-Methyl-2-oxopentanoate + Enzyme N6-(lipoyl)lysine => [Dihydrolipoyllysine-residue (2-methylpropanoyl)transferase] S-(3-methylbutanoyl)dihydrolipoyllysine. 4-Methyl-2-oxopentanoate + Thiamin diphosphate <=> 3-Methyl-1-hydroxybutyl-ThPP + CO2 (R07601, EC 1.2.4.4). Catalysed by 2-oxoisovalerate dehydrogenase E1 component subunit alpha: C2138_08135, C2138_13400; 2-oxoisovalerate dehydrogenase E1 component subunit beta: C2138_08130, C2138_13395. Then: 3-Methyl-1-hydroxybutyl-ThPP + Enzyme N6-(lipoyl)lysine <=> [Dihydrolipoyllysine-residue (2-methylpropanoyl)transferase] S-(3-methylbutanoyl)dihydrolipoyllysine + Thiamin diphosphate (R07602, EC 1.2.4.4). Catalysed by 2-oxoisovalerate dehydrogenase E1 component subunit alpha: C2138_08135, C2138_13400; 2-oxoisovalerate dehydrogenase E1 component subunit beta: C2138_08130, C2138_13395.
Step 3: [Dihydrolipoyllysine-residue (2-methylpropanoyl)transferase] S-(3-methylbutanoyl)dihydrolipoyllysine <=> 3-Methylbutanoyl-CoA + Enzyme N6-(dihydrolipoyl)lysine. 3-Methylbutanoyl-CoA + Enzyme N6-(dihydrolipoyl)lysine <=> CoA + [Dihydrolipoyllysine-residue (2-methylpropanoyl)transferase] S-(3-methylbutanoyl)dihydrolipoyllysine (R04097, EC 2.3.1.168). Catalysed by 2-oxoisovalerate dehydrogenase E2 component (dihydrolipoyl transacylase): C2138_08125, C2138_13390.
Step 4: Enzyme N6-(dihydrolipoyl)lysine <=> Enzyme N6-(lipoyl)lysine. Reaction R07618 (lpdA), as in step 6 of module M00009.
Step 5: From the product of step 3: 3-Methylbutanoyl-CoA <=> 3-Methylcrotonyl-CoA. 3-Methylbutanoyl-CoA + FAD <=> 3-Methylcrotonyl-CoA + FADH2 (R04095, EC 1.3.8.7). Catalysed by acyl-CoA dehydrogenase: C2138_01265.
Step 6: 3-Methylcrotonyl-CoA <=> 3-Methylglutaconyl-CoA. ATP + 3-Methylcrotonyl-CoA + HCO3- <=> ADP + Orthophosphate + 3-Methylglutaconyl-CoA (R04138, EC 6.4.1.4). Catalysed by 3-methylcrotonyl-CoA carboxylase alpha subunit: C2138_08105; 3-methylcrotonyl-CoA carboxylase beta subunit: C2138_08110.
Step 7: 3-Methylglutaconyl-CoA <=> (S)-3-Hydroxy-3-methylglutaryl-CoA. Reaction R02085. No gene is listed for this step.
Step 8: (S)-3-Hydroxy-3-methylglutaryl-CoA <=> Acetoacetate. Reaction R01360. No gene is listed for this step.

Menaquinone biosynthesis, chorismate (+ polyprenyl-PP) => menaquinol (module M00116, partly present):
Step 1: Chorismate <=> Isochorismate (R01717, EC 5.4.4.2). Catalysed by menaquinone-specific isochorismate synthase: C2138_00945.
Step 2: Isochorismate <=> 2-Succinyl-5-enolpyruvyl-6-hydroxy-3-cyclohexene-1-carboxylate. Isochorismate + 2-Oxoglutarate <=> 2-Succinyl-5-enolpyruvyl-6-hydroxy-3-cyclohexene-1-carboxylate + CO2 (R08165, EC 2.2.1.9). Catalysed by 2-succinyl-5-enolpyruvyl-6-hydroxy-3-cyclohexene-1-carboxylate synthase: menD (C2138_00935).
Step 3: 2-Succinyl-5-enolpyruvyl-6-hydroxy-3-cyclohexene-1-carboxylate <=> (1R,6R)-6-Hydroxy-2-succinylcyclohexa-2,4-diene-1-carboxylate. Reaction R08166. No gene is listed for this step.
Step 4: (1R,6R)-6-Hydroxy-2-succinylcyclohexa-2,4-diene-1-carboxylate <=> 2-Succinylbenzoate. 2-Succinylbenzoate + H2O <=> (1R,6R)-6-Hydroxy-2-succinylcyclohexa-2,4-diene-1-carboxylate (R04031, EC 4.2.1.113). Catalysed by o-succinylbenzoate synthase: C2138_00685.
Step 5: 2-Succinylbenzoate <=> 2-Succinylbenzoyl-CoA. ATP + 2-Succinylbenzoate + CoA <=> AMP + Diphosphate + 2-Succinylbenzoyl-CoA (R04030, EC 6.2.1.26). Catalysed by o-succinylbenzoate---CoA ligase: C2138_00700.
Step 6: 2-Succinylbenzoyl-CoA <=> 1,4-Dihydroxy-2-naphthoyl-CoA. 2-Succinylbenzoyl-CoA <=> 1,4-Dihydroxy-2-naphthoyl-CoA + H2O (R07263, EC 4.1.3.36). Catalysed by naphthoate synthase: C2138_00695.
Step 7: 1,4-Dihydroxy-2-naphthoyl-CoA <=> 1,4-Dihydroxy-2-naphthoate. Reaction R07262. No gene is listed for this step.
Step 8: 1,4-Dihydroxy-2-naphthoate + all-trans-Polyprenyl diphosphate <=> Demethylmenaquinol. all-trans-Polyprenyl diphosphate + 1,4-Dihydroxy-2-naphthoate <=> Demethylmenaquinol + Diphosphate + CO2 (R10757, EC 2.5.1.74). Catalysed by 1,4-dihydroxy-2-naphthoate polyprenyltransferase: C2138_00720.
Step 9: Demethylmenaquinol <=> Menaquinol. Demethylmenaquinol + S-Adenosyl-L-methionine <=> Menaquinol + S-Adenosyl-L-homocysteine (R09736, EC 2.1.1.163). Catalysed by demethylmenaquinone methyltransferase / 2-methoxy-6-polyprenyl-1,4-benzoquinol methylase: C2138_00950.

Shikimate pathway, phosphoenolpyruvate + erythrose-4P => chorismate (module M00022, partly present):
Step 1: Phosphoenolpyruvate + D-Erythrose 4-phosphate <=> 2-Dehydro-3-deoxy-D-arabino-heptonate 7-phosphate. Phosphoenolpyruvate + D-Erythrose 4-phosphate + H2O <=> 2-Dehydro-3-deoxy-D-arabino-heptonate 7-phosphate + Orthophosphate (R01826, EC 2.5.1.54). Catalysed by 3-deoxy-7-phosphoheptulonate synthase: C2138_05730.
Step 2: 2-Dehydro-3-deoxy-D-arabino-heptonate 7-phosphate <=> 3-Dehydroquinate. 2-Dehydro-3-deoxy-D-arabino-heptonate 7-phosphate <=> 3-Dehydroquinate + Orthophosphate (R03083, EC 4.2.3.4). Catalysed by 3-dehydroquinate synthase: C2138_06795.
Step 3: 3-Dehydroquinate <=> 3-Dehydroshikimate. 3-Dehydroquinate <=> 3-Dehydroshikimate + H2O (R03084, EC 4.2.1.10). Catalysed by 3-dehydroquinate dehydratase II: aroQ (C2138_00130), C2138_05130.
Step 4: 3-Dehydroshikimate <=> Shikimate. Reaction R02413. No gene is listed for this step.
Step 5: Shikimate <=> Shikimate 3-phosphate. ATP + Shikimate <=> ADP + Shikimate 3-phosphate (R02412, EC 2.7.1.71). Catalysed by shikimate kinase: C2138_06800.
Step 6: Shikimate 3-phosphate <=> 5-O-(1-Carboxyvinyl)-3-phosphoshikimate. Phosphoenolpyruvate + Shikimate 3-phosphate <=> Orthophosphate + 5-O-(1-Carboxyvinyl)-3-phosphoshikimate (R03460, EC 2.5.1.19). Catalysed by 3-phosphoshikimate 1-carboxyvinyltransferase: aroA (C2138_03735).
Step 7: 5-O-(1-Carboxyvinyl)-3-phosphoshikimate <=> Chorismate. 5-O-(1-Carboxyvinyl)-3-phosphoshikimate <=> Chorismate + Orthophosphate (R01714, EC 4.2.3.5). Catalysed by chorismate synthase: aroC (C2138_06805).

De novo pyrimidine biosynthesis, glutamine (+ PRPP) => UMP (module M00051, partly present):
Step 1: L-Glutamine <=> Carbamoyl phosphate. Reaction R00575 (carB, C2138_06745), as in step 2 of module M00978.
Step 2: Carbamoyl phosphate <=> N-Carbamoyl-L-aspartate. Carbamoyl phosphate + L-Aspartate <=> Orthophosphate + N-Carbamoyl-L-aspartate (R01397, EC 2.1.3.2). Catalysed by aspartate carbamoyltransferase catalytic subunit: C2138_06760.
Step 3: N-Carbamoyl-L-aspartate <=> (S)-Dihydroorotate. (S)-Dihydroorotate + H2O <=> N-Carbamoyl-L-aspartate (R01993, EC 3.5.2.3). Catalysed by dihydroorotase: C2138_06755.
Step 4: (S)-Dihydroorotate <=> Orotate. (S)-Dihydroorotate + Quinone <=> Orotate + Hydroquinone (R01868, EC 1.3.5.2). Catalysed by dihydroorotate dehydrogenase: C2138_05875.
Step 5: Orotate + 5-Phospho-alpha-D-ribose 1-diphosphate <=> Orotidine 5'-phosphate. Orotidine 5'-phosphate + Diphosphate <=> Orotate + 5-Phospho-alpha-D-ribose 1-diphosphate (R01870, EC 2.4.2.10). Catalysed by orotate phosphoribosyltransferase: C2138_12425.
Step 6: Orotidine 5'-phosphate <=> UMP. Orotidine 5'-phosphate <=> UMP + CO2 (R00965, EC 4.1.1.23). Catalysed by orotidine-5'-phosphate decarboxylase: pyrF (C2138_06735).

Trans-cinnamate degradation, trans-cinnamate => acetyl-CoA (module M00545, partly present):
Step 1: trans-Cinnamate <=> cis-3-(3-Carboxyethenyl)-3,5-cyclohexadiene-1,2-diol. trans-Cinnamate + Oxygen + NADH + H+ <=> cis-3-(3-Carboxyethenyl)-3,5-cyclohexadiene-1,2-diol + NAD+ (R06783, EC 1.14.12.19). Catalysed by 3-phenylpropionate/trans-cinnamate dioxygenase ferredoxin reductase component: C2138_01705; 3-phenylpropionate/trans-cinnamate dioxygenase ferredoxin component: C2138_06425.
Step 2: cis-3-(3-Carboxyethenyl)-3,5-cyclohexadiene-1,2-diol <=> trans-2,3-Dihydroxycinnamate. Reaction R06785. No gene is listed for this step.
Step 3: From the substrate of step 1: trans-Cinnamate <=> trans-3-Hydroxycinnamate. Reaction R06781. No gene is listed for this step.
Step 4: trans-3-Hydroxycinnamate <=> trans-2,3-Dihydroxycinnamate. Reaction R06787. No gene is listed for this step.
Step 5: trans-2,3-Dihydroxycinnamate <=> 2-Hydroxy-6-ketononatrienedioate. trans-2,3-Dihydroxycinnamate + Oxygen <=> 2-Hydroxy-6-ketononatrienedioate (R06788, EC 1.13.11.16). Catalysed by 2,3-dihydroxyphenylpropionate 1,2-dioxygenase: C2138_12155.
Step 6: 2-Hydroxy-6-ketononatrienedioate <=> 2-Hydroxy-2,4-pentadienoate. 2-Hydroxy-6-ketononatrienedioate + H2O <=> 2-Hydroxy-2,4-pentadienoate + Fumarate (R06789, EC 3.7.1.14). Catalysed by 2-hydroxy-6-oxonona-2,4-dienedioate hydrolase: C2138_12160, C2138_12250.
Step 7: 2-Hydroxy-2,4-pentadienoate <=> 4-Hydroxy-2-oxopentanoate. 2-Hydroxy-2,4-pentadienoate + H2O <=> 4-Hydroxy-2-oxopentanoate (R02601, EC 4.2.1.80). Catalysed by 2-keto-4-pentenoate hydratase: C2138_13085.
Step 8: 4-Hydroxy-2-oxopentanoate <=> Acetaldehyde. Acetaldehyde + Pyruvate <=> 4-Hydroxy-2-oxopentanoate (R00750, EC 4.1.3.39). Catalysed by 4-hydroxy 2-oxovalerate aldolase: dmpG (C2138_13080).
Step 9: Acetaldehyde <=> Acetyl-CoA. Acetaldehyde + CoA + NAD+ <=> Acetyl-CoA + NADH + H+ (R00228, EC 1.2.1.10). Catalysed by acetaldehyde dehydrogenase: C2138_13075.

Tryptophan biosynthesis, chorismate => tryptophan (module M00023, partly present):
Step 1: Chorismate <=> Anthranilate. Chorismate + Ammonia <=> Anthranilate + Pyruvate + H2O (R00985, EC 4.1.3.27). Catalysed by anthranilate synthase component I: C2138_06655. Alternatively: Chorismate + L-Glutamine <=> Anthranilate + Pyruvate + L-Glutamate (R00986, EC 4.1.3.27). Catalysed by anthranilate synthase component I: C2138_06655.
Step 2: Anthranilate <=> N-(5-Phospho-D-ribosyl)anthranilate. Reaction R01073. No gene is listed for this step.
Step 3: N-(5-Phospho-D-ribosyl)anthranilate <=> 1-(2-Carboxyphenylamino)-1-deoxy-D-ribulose 5-phosphate (R03509, EC 5.3.1.24). Catalysed by phosphoribosylanthranilate isomerase: C2138_01420; phosphoribosyl isomerase A: C2138_04595.
Step 4: 1-(2-Carboxyphenylamino)-1-deoxy-D-ribulose 5-phosphate <=> Indoleglycerol phosphate. 1-(2-Carboxyphenylamino)-1-deoxy-D-ribulose 5-phosphate <=> Indoleglycerol phosphate + CO2 + H2O (R03508, EC 4.1.1.48). Catalysed by indole-3-glycerol phosphate synthase: C2138_06640.
Step 5: Indoleglycerol phosphate <=> L-Tryptophan. L-Serine + Indoleglycerol phosphate <=> L-Tryptophan + D-Glyceraldehyde 3-phosphate + H2O (R02722, EC 4.2.1.20). Catalysed by tryptophan synthase alpha chain: C2138_06630; tryptophan synthase beta chain: trpB (C2138_06635).

Glyoxylate cycle (module M00012, partly present):
Step 1: Acetyl-CoA + Oxaloacetate <=> Citrate. Reaction R00351 (C2138_09405, C2138_10065), as in step 1 of module M00009.
Step 2: Citrate <=> cis-Aconitate. Reaction R01325 (acnA), as in step 2 of module M00009.
Step 3: cis-Aconitate <=> Isocitrate. Reaction R01900 (acnA), as in step 2 of module M00009.
Step 4: Isocitrate <=> Glyoxylate. Isocitrate <=> Succinate + Glyoxylate (R00479, EC 4.1.3.1). Catalysed by isocitrate/methylisocitrate lyase: C2138_03480.
Step 5: Acetyl-CoA + Glyoxylate <=> (S)-Malate. (S)-Malate + CoA <=> Acetyl-CoA + H2O + Glyoxylate (R00472, EC 2.3.3.9). Catalysed by malate synthase: C2138_03485.
Step 6: (S)-Malate <=> Oxaloacetate. Reaction R00342. No gene is listed for this step.

Pyrimidine degradation, uracil => beta-alanine, thymine => 3-aminoisobutanoate (module M00046, partly present):
Step 1: Uracil <=> 5,6-Dihydrouracil. Reaction R00978 or R00977. No gene is listed for this step.
Step 2: 5,6-Dihydrouracil <=> 3-Ureidopropionate. 5,6-Dihydrouracil + H2O <=> 3-Ureidopropionate (R02269, EC 3.5.2.2). Catalysed by dihydropyrimidinase: hydA (C2138_12500).
Step 3: 3-Ureidopropionate <=> beta-Alanine. 3-Ureidopropionate + H2O <=> beta-Alanine + CO2 + Ammonia (R00905, EC 3.5.1.6). Catalysed by beta-ureidopropionase: C2138_12505.
Step 4: New starting compound: Thymine <=> (R)-5,6-Dihydrothymine. Reaction R01415 or R11026. No gene is listed for this step.
Step 5: (R)-5,6-Dihydrothymine <=> (R)-3-Ureidoisobutyrate. (R)-5,6-Dihydrothymine + H2O <=> (R)-3-Ureidoisobutyrate (R03055, EC 3.5.2.2). Catalysed by dihydropyrimidinase: hydA.
Step 6: (R)-3-Ureidoisobutyrate <=> (R)-3-Amino-2-methylpropanoate. (R)-3-Ureidoisobutyrate + H2O <=> (R)-3-Amino-2-methylpropanoate + CO2 + Ammonia (R04666, EC 3.5.1.6). Catalysed by beta-ureidopropionase: C2138_12505.

NAD biosynthesis, aspartate => quinolinate => NAD (module M00115, partly present):
Step 1: L-Aspartate <=> Iminoaspartate. Reaction R00481 or R07410 or R07407. No gene is listed for this step.
Step 2: Iminoaspartate <=> Quinolinate. Quinolinate + 2 H2O + Orthophosphate <=> Iminoaspartate + Glycerone phosphate (R04292, EC 2.5.1.72). Catalysed by quinolinate synthase: C2138_07450.
Step 3: Quinolinate <=> Nicotinate D-ribonucleotide. Nicotinate D-ribonucleotide + Diphosphate + CO2 <=> Quinolinate + 5-Phospho-alpha-D-ribose 1-diphosphate (R03348, EC 2.4.2.19). Catalysed by nicotinate-nucleotide pyrophosphorylase (carboxylating): C2138_07445.
Step 4: Nicotinate D-ribonucleotide <=> Deamino-NAD+. ATP + Nicotinate D-ribonucleotide <=> Diphosphate + Deamino-NAD+ (R03005, EC 2.7.7.18). Catalysed by nicotinate-nucleotide adenylyltransferase: C2138_07785.
Step 5: Deamino-NAD+ <=> NAD+. ATP + Deamino-NAD+ + L-Glutamine + H2O <=> AMP + Diphosphate + NAD+ + L-Glutamate (R00257, EC 6.3.5.1). Catalysed by NAD+ synthase (glutamine-hydrolysing): C2138_07150.

Fatty acid biosynthesis, initiation (module M00082, partly present):
Step 1: Acetyl-CoA <=> Malonyl-CoA. ATP + Acetyl-CoA + HCO3- <=> ADP + Orthophosphate + Malonyl-CoA (R00742, EC 6.4.1.2). Catalysed by acetyl-CoA/propionyl-CoA/long-chain acyl-CoA carboxylase, biotin carboxylase, biotin carboxyl carrier protein: C2138_02635.
Step 2: Malonyl-CoA <=> Malonyl-[acyl-carrier protein]. Malonyl-CoA + Acyl-carrier protein <=> CoA + Malonyl-[acyl-carrier protein] (R01626, EC 2.3.1.39). Catalysed by [acyl-carrier-protein] S-malonyltransferase: C2138_07265.
Step 3: From the substrate of step 1: Acetyl-CoA <=> Acetyl-[acyl-carrier protein]. Reaction R01624. No gene is listed for this step.
Step 4: Acetyl-[acyl-carrier protein] + Malonyl-[acyl-carrier protein] <=> Acetoacetyl-[acp]. Acetyl-[acyl-carrier protein] + Malonyl-[acyl-carrier protein] <=> Acetoacetyl-[acp] + CO2 + Acyl-carrier protein (R04355, EC 2.3.1.179). Catalysed by 3-oxoacyl-[acyl-carrier-protein] synthase II: C2138_07280.
  Alternative to steps 3-4: Acetyl-CoA + Malonyl-[acyl-carrier protein] <=> Acetoacetyl-[acp]. Acetyl-CoA + Malonyl-[acyl-carrier protein] <=> Acetoacetyl-[acp] + CoA + CO2 (R10707, EC 2.3.1.180). Catalysed by 3-oxoacyl-[acyl-carrier-protein] synthase III: C2138_07270.

Proline metabolism (module M00972, partly present):
Step 1: L-Ornithine <=> L-Glutamate 5-semialdehyde. L-Ornithine + 2-Oxoglutarate <=> L-Glutamate 5-semialdehyde + L-Glutamate (R00667, EC 2.6.1.13). Catalysed by ornithine--oxo-acid transaminase: rocD (C2138_00320).
Step 2: L-Glutamate 5-semialdehyde <=> (S)-1-Pyrroline-5-carboxylate. L-Glutamate 5-semialdehyde <=> (S)-1-Pyrroline-5-carboxylate + H2O (R03314). Non-enzymatic.
Step 3: (S)-1-Pyrroline-5-carboxylate <=> L-Proline. L-Proline + NAD+ <=> (S)-1-Pyrroline-5-carboxylate + NADH + H+ (R01248, EC 1.5.1.2). Catalysed by pyrroline-5-carboxylate reductase: proC. Alternatively: Reaction R01251 (proC), as in step 4 of module M00015.
Step 4: L-Proline <=> (S)-1-Pyrroline-5-carboxylate. Reaction R01253 (C2138_00295), as in step 1 of module M00970.

Adenine ribonucleotide degradation, AMP => Urate (module M00958, partly present):
Step 1: AMP <=> IMP. Reaction R00181. No gene is listed for this step.
Step 2: IMP <=> Inosine. IMP + H2O <=> Inosine + Orthophosphate (R01126, EC 3.1.3.5). Catalysed by 5'-nucleotidase: C2138_11790; 5'-nucleotidase: C2138_12410.
Step 3: From the substrate of step 1: AMP <=> Adenosine. AMP + H2O <=> Adenosine + Orthophosphate (R00183, EC 3.1.3.5). Catalysed by 5'-nucleotidase: C2138_11790; 5'-nucleotidase: C2138_12410.
Step 4: Adenosine <=> Inosine. Adenosine + H2O <=> Inosine + Ammonia (R01560, EC 3.5.4.4). Catalysed by adenosine deaminase: C2138_02605.
Step 5: Inosine <=> Hypoxanthine. Inosine + Orthophosphate <=> Hypoxanthine + alpha-D-Ribose 1-phosphate (R01863, EC 2.4.2.1). Catalysed by purine-nucleoside phosphorylase: C2138_02625.
Step 6: Hypoxanthine <=> Xanthine. Reaction R01768 or R01769. No gene is listed for this step.
Step 7: Xanthine <=> Urate. Reaction R02103 or R02107. No gene is listed for this step.

Phenylalanine biosynthesis, chorismate => phenylpyruvate => phenylalanine (module M00024, partly present):
Step 1: Chorismate <=> Prephenate (R01715, EC 5.4.99.5). Catalysed by chorismate mutase: C2138_12220.
Step 2: Prephenate <=> Phenylpyruvate. Prephenate <=> Phenylpyruvate + H2O + CO2 (R01373, EC 4.2.1.51). Catalysed by prephenate dehydratase: C2138_00420.
Step 3: Phenylpyruvate <=> L-Phenylalanine. L-Phenylalanine + 2-Oxoglutarate <=> Phenylpyruvate + L-Glutamate (R00694, EC 2.6.1.1, 2.6.1.9). Catalysed by aspartate aminotransferase: C2138_10715; histidinol-phosphate aminotransferase: C2138_04580, C2138_13405.

Tyrosine biosynthesis, chorismate => HPP => tyrosine (module M00025, partly present):
Step 1: Chorismate <=> Prephenate. Reaction R01715 (C2138_12220), as in step 1 of module M00024.
Step 2: Prephenate <=> 3-(4-Hydroxyphenyl)pyruvate. Prephenate + NAD+ <=> 3-(4-Hydroxyphenyl)pyruvate + CO2 + NADH + H+ (R01728, EC 1.3.1.12). Catalysed by prephenate dehydrogenase: C2138_04830.
Step 3: 3-(4-Hydroxyphenyl)pyruvate <=> L-Tyrosine. L-Tyrosine + 2-Oxoglutarate <=> 3-(4-Hydroxyphenyl)pyruvate + L-Glutamate (R00734, EC 2.6.1.1, 2.6.1.9). Catalysed by aspartate aminotransferase: C2138_10715; histidinol-phosphate aminotransferase: C2138_04580, C2138_13405.

GABA (gamma-Aminobutyrate) shunt (module M00027, partly present):
Step 1: L-Glutamate <=> 4-Aminobutanoate. L-Glutamate <=> 4-Aminobutanoate + CO2 (R00261, EC 4.1.1.15). Catalysed by glutamate decarboxylase: C2138_11355.
Step 2: 4-Aminobutanoate <=> Succinate semialdehyde. Reaction R01648 or R10178. No gene is listed for this step.
Step 3: Succinate semialdehyde <=> Succinate. Succinate semialdehyde + NAD+ + H2O <=> Succinate + NADH + H+ (R00713, EC 1.2.1.16). Catalysed by succinate-semialdehyde dehydrogenase / glutarate-semialdehyde dehydrogenase: C2138_02370, gabD2 (C2138_09375), C2138_12855. Alternatively: Succinate semialdehyde + NADP+ + H2O <=> Succinate + NADPH + H+ (R00714, EC 1.2.1.16, 1.2.1.79). Catalysed by succinate-semialdehyde dehydrogenase / glutarate-semialdehyde dehydrogenase: C2138_02370, gabD2, C2138_12855.

Methionine degradation (module M00035, partly present):
Step 1: L-Methionine <=> S-Adenosyl-L-methionine. Orthophosphate + Diphosphate + S-Adenosyl-L-methionine <=> ATP + L-Methionine + H2O (R00177, EC 2.5.1.6). Catalysed by S-adenosylmethionine synthetase: C2138_06715.
Step 2: S-Adenosyl-L-methionine <=> S-Adenosyl-L-homocysteine. Reaction R04858. No gene is listed for this step.
Step 3: S-Adenosyl-L-homocysteine <=> L-Homocysteine. S-Adenosyl-L-homocysteine + H2O <=> Adenosine + L-Homocysteine (R00192, EC 3.13.2.1). Catalysed by adenosylhomocysteinase: C2138_03040.
Step 4: L-Serine + L-Homocysteine <=> L-Cystathionine. L-Serine + L-Homocysteine <=> L-Cystathionine + H2O (R01290, EC 4.2.1.22). Catalysed by cystathionine beta-synthase: C2138_10605.

C1-unit interconversion, prokaryotes (module M00140, partly present):
Step 1: Tetrahydrofolate <=> 5,10-Methylenetetrahydrofolate. 5,10-Methylenetetrahydrofolate + Glycine + H2O <=> Tetrahydrofolate + L-Serine (R00945, EC 2.1.2.1). Catalysed by glycine hydroxymethyltransferase: C2138_01405.
Step 2: 5,10-Methylenetetrahydrofolate <=> 5,10-Methenyltetrahydrofolate. 5,10-Methylenetetrahydrofolate + NADP+ <=> 5,10-Methenyltetrahydrofolate + NADPH (R01220, EC 1.5.1.5). Catalysed by methylenetetrahydrofolate dehydrogenase (NADP+) / methenyltetrahydrofolate cyclohydrolase: C2138_01410.
Step 3: 5,10-Methenyltetrahydrofolate <=> 10-Formyltetrahydrofolate. 5,10-Methenyltetrahydrofolate + H2O <=> 10-Formyltetrahydrofolate + H+ (R01655, EC 3.5.4.9). Catalysed by methylenetetrahydrofolate dehydrogenase (NADP+) / methenyltetrahydrofolate cyclohydrolase: C2138_01410.
Step 4: 10-Formyltetrahydrofolate <=> Tetrahydrofolate. Reaction R00943. No gene is listed for this step.

Isoleucine biosynthesis, pyruvate => 2-oxobutanoate (module M00535, partly present):
Step 1: Pyruvate <=> (R)-2-Methylmalate. Reaction R07399. No gene is listed for this step.
Step 2: (R)-2-Methylmalate <=> 2-Methylmaleate. (R)-2-Methylmalate <=> 2-Methylmaleate + H2O (R03896, EC 4.2.1.35). Catalysed by 3-isopropylmalate/(R)-2-methylmalate dehydratase large subunit: leuC; 3-isopropylmalate/(R)-2-methylmalate dehydratase small subunit: leuD.
Step 3: 2-Methylmaleate <=> D-erythro-3-Methylmalate. 2-Methylmaleate + H2O <=> D-erythro-3-Methylmalate (R03898, EC 4.2.1.35). Catalysed by 3-isopropylmalate/(R)-2-methylmalate dehydratase large subunit: leuC; 3-isopropylmalate/(R)-2-methylmalate dehydratase small subunit: leuD.
Step 4: D-erythro-3-Methylmalate <=> 2-Oxobutanoate. 2-Oxobutanoate + CO2 + NADH + H+ <=> D-erythro-3-Methylmalate + NAD+ (R00994, EC 1.1.1.85). Catalysed by 3-isopropylmalate dehydrogenase: C2138_09220.

Glycogen biosynthesis, glucose-1P => glycogen/starch (module M00854, partly present):
Step 1: D-Glucose 1-phosphate <=> UDP-glucose. Reaction R00289 (galU), as in step 3 of module M00549.
Step 2: UDP-glucose <=> Amylose. Reaction R00292. No gene is listed for this step.
Step 3: From the substrate of step 1: D-Glucose 1-phosphate <=> ADP-glucose. ATP + D-Glucose 1-phosphate <=> Diphosphate + ADP-glucose (R00948, EC 2.7.7.27). Catalysed by glucose-1-phosphate adenylyltransferase: glgC (C2138_06375).
Step 4: ADP-glucose <=> Amylose. Reaction R02421. No gene is listed for this step.
Step 5: Amylose <=> Starch (R02110, EC 2.4.1.18). Catalysed by 1,4-alpha-glucan branching enzyme: C2138_08580.

Guanine ribonucleotide degradation, GMP => Urate (module M00959, partly present):
Step 1: GMP <=> Guanosine. GMP + H2O <=> Guanosine + Orthophosphate (R01227, EC 3.1.3.5). Catalysed by 5'-nucleotidase: C2138_11790; 5'-nucleotidase: C2138_12410.
Step 2: Guanosine <=> Guanine. Guanosine + Orthophosphate <=> Guanine + alpha-D-Ribose 1-phosphate (R02147, EC 2.4.2.1). Catalysed by purine-nucleoside phosphorylase: C2138_02625.
Step 3: Guanine <=> Xanthine. Reaction R01676. No gene is listed for this step.
Step 4: Xanthine <=> Urate. Reaction R02103 or R02107. No gene is listed for this step.

Further reactions:
  Acetoacetyl-[acp] <=> (3R)-3-Hydroxybutanoyl-[acyl-carrier protein]. (3R)-3-Hydroxybutanoyl-[acyl-carrier protein] + NADP+ <=> Acetoacetyl-[acp] + NADPH + H+ (R04533, EC 1.1.1.100). Catalysed by 3-oxoacyl-[acyl-carrier protein] reductase: C2138_01270, C2138_05095, C2138_09595, C2138_09605.
  Butyryl-[acp] + Malonyl-[acyl-carrier protein] <=> 3-Oxohexanoyl-[acp]. Butyryl-[acp] + Malonyl-[acyl-carrier protein] <=> 3-Oxohexanoyl-[acp] + CO2 + Acyl-carrier protein (R04952, EC 2.3.1.179). Catalysed by 3-oxoacyl-[acyl-carrier-protein] synthase II: C2138_07280.
  3-Oxohexanoyl-[acp] <=> (3R)-3-Hydroxyhexanoyl-[acyl-carrier protein]. (3R)-3-Hydroxyhexanoyl-[acyl-carrier protein] + NADP+ <=> 3-Oxohexanoyl-[acp] + NADPH + H+ (R04953, EC 1.1.1.100). Catalysed by 3-oxoacyl-[acyl-carrier protein] reductase: C2138_01270, C2138_05095, C2138_09595, C2138_09605.
  Hexanoyl-[acp] + Malonyl-[acyl-carrier protein] <=> 3-Oxooctanoyl-[acp]. Hexanoyl-[acp] + Malonyl-[acyl-carrier protein] <=> 3-Oxooctanoyl-[acp] + CO2 + Acyl-carrier protein (R04957, EC 2.3.1.179). Catalysed by 3-oxoacyl-[acyl-carrier-protein] synthase II: C2138_07280.
  3-Oxooctanoyl-[acp] <=> (3R)-3-Hydroxyoctanoyl-[acyl-carrier protein]. (3R)-3-Hydroxyoctanoyl-[acyl-carrier protein] + NADP+ <=> 3-Oxooctanoyl-[acp] + NADPH + H+ (R04536, EC 1.1.1.100). Catalysed by 3-oxoacyl-[acyl-carrier protein] reductase: C2138_01270, C2138_05095, C2138_09595, C2138_09605.
  Octanoyl-[acp] + Malonyl-[acyl-carrier protein] <=> 3-Oxodecanoyl-[acp]. Octanoyl-[acp] + Malonyl-[acyl-carrier protein] <=> 3-Oxodecanoyl-[acp] + CO2 + Acyl-carrier protein (R04960, EC 2.3.1.179). Catalysed by 3-oxoacyl-[acyl-carrier-protein] synthase II: C2138_07280.
  3-Oxodecanoyl-[acp] <=> (3R)-3-Hydroxydecanoyl-[acyl-carrier protein]. (3R)-3-Hydroxydecanoyl-[acyl-carrier protein] + NADP+ <=> 3-Oxodecanoyl-[acp] + NADPH (R04534, EC 1.1.1.100). Catalysed by 3-oxoacyl-[acyl-carrier protein] reductase: C2138_01270, C2138_05095, C2138_09595, C2138_09605.
  Decanoyl-[acp] + Malonyl-[acyl-carrier protein] <=> 3-Oxododecanoyl-[acp]. Decanoyl-[acp] + Malonyl-[acyl-carrier protein] <=> 3-Oxododecanoyl-[acp] + CO2 + Acyl-carrier protein (R04963, EC 2.3.1.179). Catalysed by 3-oxoacyl-[acyl-carrier-protein] synthase II: C2138_07280.
  3-Oxododecanoyl-[acp] <=> (3R)-3-Hydroxydodecanoyl-[acyl-carrier protein]. (3R)-3-Hydroxydodecanoyl-[acyl-carrier protein] + NADP+ <=> 3-Oxododecanoyl-[acp] + NADPH + H+ (R04964, EC 1.1.1.100). Catalysed by 3-oxoacyl-[acyl-carrier protein] reductase: C2138_01270, C2138_05095, C2138_09595, C2138_09605.
  Dodecanoyl-[acyl-carrier protein] + Malonyl-[acyl-carrier protein] <=> 3-Oxotetradecanoyl-[acp]. Dodecanoyl-[acyl-carrier protein] + Malonyl-[acyl-carrier protein] <=> 3-Oxotetradecanoyl-[acp] + CO2 + Acyl-carrier protein (R04726, EC 2.3.1.179). Catalysed by 3-oxoacyl-[acyl-carrier-protein] synthase II: C2138_07280.
  3-Oxotetradecanoyl-[acp] <=> (3R)-3-Hydroxytetradecanoyl-[acyl-carrier protein]. (3R)-3-Hydroxytetradecanoyl-[acyl-carrier protein] + NADP+ <=> 3-Oxotetradecanoyl-[acp] + NADPH + H+ (R04566, EC 1.1.1.100). Catalysed by 3-oxoacyl-[acyl-carrier protein] reductase: C2138_01270, C2138_05095, C2138_09595, C2138_09605.
  Tetradecanoyl-[acp] + Malonyl-[acyl-carrier protein] <=> 3-Oxohexadecanoyl-[acp]. Tetradecanoyl-[acp] + Malonyl-[acyl-carrier protein] <=> 3-Oxohexadecanoyl-[acp] + CO2 + Acyl-carrier protein (R04968, EC 2.3.1.179). Catalysed by 3-oxoacyl-[acyl-carrier-protein] synthase II: C2138_07280.
  3-Oxohexadecanoyl-[acp] <=> (3R)-3-Hydroxypalmitoyl-[acyl-carrier protein]. (3R)-3-Hydroxypalmitoyl-[acyl-carrier protein] + NADP+ <=> 3-Oxohexadecanoyl-[acp] + NADPH + H+ (R04543, EC 1.1.1.100). Catalysed by 3-oxoacyl-[acyl-carrier protein] reductase: C2138_01270, C2138_05095, C2138_09595, C2138_09605.
  Propenoyl-CoA <=> Propanoyl-CoA. Propanoyl-CoA + NADP+ <=> Propenoyl-CoA + NADPH + H+ (R00919, EC 1.3.1.-). Catalysed by acrylyl-CoA reductase (NADPH): C2138_00255.
  Propanoyl-CoA <=> (S)-Methylmalonyl-CoA. ATP + Propanoyl-CoA + HCO3- <=> ADP + Orthophosphate + (S)-Methylmalonyl-CoA (R01859, EC 6.4.1.3). Catalysed by acetyl-CoA/propionyl-CoA/long-chain acyl-CoA carboxylase, biotin carboxylase, biotin carboxyl carrier protein: C2138_02635; propionyl-CoA/long-chain acyl-CoA carboxylase carboxyl transferase subunit: C2138_02670.
  3-Methylfumaryl-CoA <=> (3S)-Citramalyl-CoA. 3-Methylfumaryl-CoA + H2O <=> (3S)-Citramalyl-CoA (R09282, EC 4.2.1.153). Catalysed by 3-methylfumaryl-CoA hydratase: C2138_12295.
  Catechol <=> 2-Hydroxymuconate semialdehyde. Catechol + Oxygen <=> 2-Hydroxymuconate semialdehyde (R00816, EC 1.13.11.2). Catalysed by catechol 2,3-dioxygenase: C2138_12095, C2138_12830.
  2-Hydroxymuconate <=> gamma-Oxalocrotonate (R03966, EC 5.3.2.6). Catalysed by 4-oxalocrotonate tautomerase: C2138_09610.
  4-Methylcatechol <=> 2-Hydroxy-5-methyl-cis,cis-muconic semialdehyde. 4-Methylcatechol + Oxygen <=> 2-Hydroxy-5-methyl-cis,cis-muconic semialdehyde (R05295, EC 1.13.11.2). Catalysed by catechol 2,3-dioxygenase: C2138_12095, C2138_12830.
  2-Hydroxy-5-methyl-cis,cis-muconate <=> 2-Oxo-5-methyl-cis-muconate (R05389, EC 5.3.2.6). Catalysed by 4-oxalocrotonate tautomerase: C2138_09610.
  OPC8-CoA <=> trans-2-Enoyl-OPC8-CoA. OPC8-CoA + FAD <=> trans-2-Enoyl-OPC8-CoA + FADH2 (R07888, EC 1.3.3.6). Catalysed by acyl-CoA oxidase: C2138_11770.
  3-Oxo-OPC8-CoA <=> OPC6-CoA. OPC6-CoA + Acetyl-CoA <=> CoA + 3-Oxo-OPC8-CoA (R07891, EC 2.3.1.16). Catalysed by acetyl-CoA acyltransferase: C2138_07000.
  OPC6-CoA <=> trans-2-Enoyl-OPC6-CoA. OPC6-CoA + FAD <=> trans-2-Enoyl-OPC6-CoA + FADH2 (R07892, EC 1.3.3.6). Catalysed by acyl-CoA oxidase: C2138_11770.
  3-Oxo-OPC6-CoA <=> OPC4-CoA. OPC4-CoA + Acetyl-CoA <=> CoA + 3-Oxo-OPC6-CoA (R07895, EC 2.3.1.16). Catalysed by acetyl-CoA acyltransferase: C2138_07000.
  OPC4-CoA <=> trans-2-Enoyl-OPC4-CoA. OPC4-CoA + FAD <=> trans-2-Enoyl-OPC4-CoA + FADH2 (R07896, EC 1.3.3.6). Catalysed by acyl-CoA oxidase: C2138_11770.
  3-Oxo-OPC4-CoA <=> (+)-7-Isojasmonic acid CoA. (+)-7-Isojasmonic acid CoA + Acetyl-CoA <=> CoA + 3-Oxo-OPC4-CoA (R07899, EC 2.3.1.16). Catalysed by acetyl-CoA acyltransferase: C2138_07000.
